gamma-linolenate biosynthesis II (animals) in Stanieria cyanosphaera
Subsystem of Stanieria-Cyanosphaera (paromita98/RECONSTRUCTION-OF-GENOME-SCALE-METABOLIC-MODEL), a genome-scale metabolic model of Stanieria cyanosphaera. It holds 33 reactions.

1. Butanoate:CoA ligase (AMP-forming), EC 6.2.1.3
   ATP + CoA + Butyrate → PPi + H+ + AMP + Butyryl-CoA  (cytosol)

2. Palmitate:CoA ligase (AMP-forming), EC 6.2.1.3
   ATP + CoA + Palmitate → PPi + H+ + AMP + Palmitoyl-CoA  (cytosol)

3. FACOAL140(ISO), EC 6.2.1.3
   ATP + CoA + fa1 → PPi + AMP + fa1coa  (cytosol)

4. FACOAL150(anteiso), EC 6.2.1.3
   ATP + CoA + fa4 → PPi + AMP + fa4coa  (cytosol)

5. FACOAL150(ISO), EC 6.2.1.3
   ATP + CoA + fa3 → PPi + AMP + fa3coa  (cytosol)

6. FACOAL160(ISO), EC 6.2.1.3
   ATP + CoA + fa6 → PPi + AMP + fa6coa  (cytosol)

7. FACOAL170(anteiso), EC 6.2.1.3
   ATP + CoA + fa12 → PPi + AMP + fa12coa  (cytosol)

8. FACOAL170(ISO), EC 6.2.1.3
   ATP + CoA + fa11 → PPi + AMP + fa11coa  (cytosol)

9. acyl-coenzyme A ligase, EC 6.2.1.3
   ATP + CoA + Myristic acid → PPi + H+ + AMP + Myristoyl-CoA  (cytosol)

10. fatty-acid-CoA ligase (decanoate transport via vectoral Co-A coupling), EC 6.2.1.3
   ATP [cytosol] + CoA [cytosol] + H+ [extracellular space] + Decanoate [extracellular space] → PPi [cytosol] + 2 H+ [cytosol] + AMP [cytosol] + Decanoyl-CoA [cytosol]

11. fatty-acid-CoA ligase (dodecanoate transport via vectoral Co-A coupling), EC 6.2.1.3
   ATP [cytosol] + CoA [cytosol] + H+ [extracellular space] + ddca [extracellular space] → PPi [cytosol] + 2 H+ [cytosol] + AMP [cytosol] + Lauroyl-CoA [cytosol]

12. fatty-acid-CoA ligase (tetradecanoate transport via vectoral Co-A coupling), EC 6.2.1.3
   ATP [cytosol] + CoA [cytosol] + H+ [extracellular space] + Myristic acid [extracellular space] → PPi [cytosol] + 2 H+ [cytosol] + AMP [cytosol] + Myristoyl-CoA [cytosol]

13. fatty-acid-CoA ligase (tetradecenoate transport via vectoral Co-A coupling), EC 6.2.1.3
   ATP [cytosol] + CoA [cytosol] + H+ [extracellular space] + tetradecenoate [extracellular space] → PPi [cytosol] + H+ [cytosol] + AMP [cytosol] + Tetradecenoyl-CoA [cytosol]

14. fatty-acid-CoA ligase (hexadecanoate transport via vectoral Co-A coupling), EC 6.2.1.3
   ATP [cytosol] + CoA [cytosol] + H+ [extracellular space] + Palmitate [extracellular space] → PPi [cytosol] + 2 H+ [cytosol] + AMP [cytosol] + Palmitoyl-CoA [cytosol]

15. fatty-acid-CoA ligase (hexadecenoate transport via vectoral Co-A coupling), EC 6.2.1.3
   ATP [cytosol] + CoA [cytosol] + H+ [extracellular space] + hexadecenoate [extracellular space] → PPi [cytosol] + H+ [cytosol] + AMP [cytosol] + Hexadecenoyl-CoA [cytosol]

16. fatty-acid-CoA ligase (octadecanoate transport via vectoral Co-A coupling), EC 6.2.1.3
   ATP [cytosol] + CoA [cytosol] + H+ [extracellular space] + ocdca [extracellular space] → PPi [cytosol] + 2 H+ [cytosol] + AMP [cytosol] + strcoa [cytosol]

17. fatty-acid-CoA ligase (octadecenoate transport via vectoral Co-A coupling), EC 6.2.1.3
   ATP [cytosol] + CoA [cytosol] + H+ [extracellular space] + octadecenoate [extracellular space] → PPi [cytosol] + H+ [cytosol] + AMP [cytosol] + Octadecenoyl-CoA [cytosol]

18. fatty-acid-CoA ligase (hexanoate transport via vectoral Co-A coupling), EC 6.2.1.3
   ATP [cytosol] + CoA [cytosol] + H+ [extracellular space] + Hexanoate [extracellular space] → PPi [cytosol] + 2 H+ [cytosol] + AMP [cytosol] + Hexanoyl-CoA [cytosol]

19. fatty-acid-CoA ligase (octanoate transport via vectoral Co-A coupling), EC 6.2.1.3
   ATP [cytosol] + CoA [cytosol] + H+ [extracellular space] + octanoate [extracellular space] → PPi [cytosol] + 2 H+ [cytosol] + AMP [cytosol] + Octanoyl-CoA [cytosol]

20. octanoyl-CoA ligase, EC 6.2.1.3
   ATP + CoA + octanoate → PPi + H+ + AMP + Octanoyl-CoA  (cytosol)

21. fatty-acid--CoA ligase (octadecynoate), EC 6.2.1.3
   ATP + CoA + octadecynoate → PPi + AMP + Octadecynoyl-CoA  (cytosol)

22. acyl-coenzyme A ligase, EC 6.2.1.3
   ATP + CoA + ocdca → PPi + H+ + AMP + strcoa  (cytosol)

23. acyl-coenzyme A ligase, EC 6.2.1.3
   ATP + CoA + ddca → PPi + H+ + AMP + Lauroyl-CoA  (cytosol)

24. fatty-acid--CoA ligase (decanoate), peroxisomal, EC 6.2.1.3
   ATP + CoA + Decanoate → PPi + H+ + AMP + Decanoyl-CoA  (cytosol)

25. fatty-acid--CoA ligase (Iso-C16:1), EC 6.2.1.3
   ATP + CoA + Fatty acid (Iso-C16:1) ⇌ PPi + H+ + AMP + Iso-C16:1 CoA  (cytosol)

26. fatty-acid--CoA ligase (anteiso-C17:1), EC 6.2.1.3
   ATP + CoA + Fatty acid (Anteiso-C17:1) ⇌ PPi + H+ + AMP + Anteiso-C17:1 CoA  (cytosol)

27. fatty-acid--CoA ligase (Iso-C17:1), EC 6.2.1.3
   ATP + CoA + Fatty acid (Iso-C17:1) ⇌ PPi + H+ + AMP + Iso-C17:1 CoA  (cytosol)

28. fatty-acid--CoA ligase (Iso-C14:0), EC 6.2.1.3
   ATP + CoA + fa1 → PPi + AMP + Iso-C14:0 CoA  (cytosol)

29. fatty-acid--CoA ligase (anteiso-C15:0), EC 6.2.1.3
   ATP + CoA + fa4 → PPi + AMP + Anteiso-C15:0 CoA  (cytosol)

30. fatty-acid--CoA ligase (Iso-C15:0), EC 6.2.1.3
   ATP + CoA + fa3 → PPi + AMP + Iso-C15:0 CoA  (cytosol)

31. fatty-acid--CoA ligase (Iso-C16:0), EC 6.2.1.3
   ATP + CoA + fa6 → PPi + AMP + Iso-C16:0 CoA  (cytosol)

32. fatty-acid--CoA ligase (Iso-C17:0), EC 6.2.1.3
   ATP + CoA + fa11 → PPi + AMP + Iso-C17:0 CoA  (cytosol)

33. acyl coa transferase (c18:1(c9)), EC 6.2.1.3
   ATP + CoA + Oleate → PPi + H+ + AMP + cis-octadec-9-enoyl-coa  (cytosol)